One subsystem of Blochmannia floridanus (ModelSEED/ProjectNotebooks), a genome-scale metabolic model of an organism or community that the file does not name: 10 reactions and 8 genes.
The model file names no subsystems; reactions are grouped by the subsystem or pathway that their identifiers have in BiGG, VMH, KEGG or MetaCyc, so a group may be only a fragment of its pathway.

1. rxn05144
   L-Glutamine + D-Ribulose5-phosphate + Glyceraldehyde3-phosphate -> 2 H+ + L-Glutamate + Pyridoxal phosphate + Phosphate + 3 H2O  (cytosol)
   Genes: GAP

2. O-Phospho-4-hydroxy-L-threonine:2-oxoglutarate aminotransferase, EC 2.6.1.52
   2-Oxoglutarate + 4-(Phosphonooxy)-threonine <-> 2-Oxo-3-hydroxy-4-phosphobutanoate + L-Glutamate  (cytosol)
   Genes: peg_363

3. 4-phospho-D-erythronate:NAD+ 2-oxidoreductase, EC 1.1.1.290
   NAD + 4-Phosphoerythronate <-> 2-Oxo-3-hydroxy-4-phosphobutanoate + H+ + NADH  (cytosol)
   Genes: peg_470

4. NAD-dependent threonine 4-phosphate dehydrogenase, EC 1.1.1.262
   NAD + 4-(Phosphonooxy)-threonine <-> H+ + 2-Amino-3-oxo-4-phosphonooxybutyrate + NADH  (cytosol)
   Genes: peg_120

5. rxn05116
   H+ + 2-Amino-3-oxo-4-phosphonooxybutyrate -> 3-Amino-2-oxopropyl phosphate + CO2  (cytosol)
   Genes: none (spontaneous)

6. pyridoxine 5'-phosphate synthase, EC 2.6.99.2
   1-deoxy-D-xylulose5-phosphate + 3-Amino-2-oxopropyl phosphate -> 2 H+ + Pyridoxine phosphate + Phosphate + 2 H2O  (cytosol)
   Genes: peg_509

7. Pyridoxine 5-phosphate:oxygen oxidoreductase (deaminating), EC 1.4.3.5
   O2 + Pyridoxine phosphate -> Pyridoxal phosphate + H2O2  (cytosol)
   Genes: peg_350

8. Pyridoxamine-5'-phosphate:oxygen oxidoreductase (deaminating), EC 1.4.3.5
   O2 + H2O + Pyridoxamine phosphate -> Pyridoxal phosphate + NH3 + H2O2  (cytosol)
   Genes: peg_350

9. O-Phospho-4-hydroxy-L-threonine phospho-lyase (adding water), EC 4.2.3.1
   4-(Phosphonooxy)-threonine + H2O -> H+ + 4-Hydroxy-L-threonine + Phosphate  (cytosol)
   Genes: peg_106

10. D-erythrose 4-phosphate:NAD+ oxidoreductase, EC 1.2.1.72
   NAD + D-Erythrose4-phosphate + H2O <-> 2 H+ + NADH + 4-Phosphoerythronate  (cytosol)
   Genes: peg_413

Genes: peg_509, GAP, peg_120, peg_350, peg_470, peg_106, peg_363, peg_413

Subsystem: Vitamin B6 metabolism